glycine cleavage in an organism or community that the file does not name
Subsystem of GCA_029023785.1 (dienerlab/2026_strain_course), a genome-scale metabolic model of an organism or community that the file does not name. It holds 7 reactions and 6 genes.

- Pyruvate + NAD + CoA => CO2 + NADH + Acetyl-CoA in the cytosol. pyruvate:NAD+ 2-oxidoreductase (CoA-acetylating) (EC 1.8.1.4), encoded by CP118955_1_1435 and CP118955_1_1436.
- NAD + Glycine + Tetrahydrofolate => CO2 + NADH + NH3 + 5-10-Methylenetetrahydrofolate in the cytosol. glycine synthase (EC 1.8.1.4), encoded by CP118955_1_1433.
- NAD + Dihydrolipoamide <=> H+ + NADH + Lipoamide in the cytosol. Dihydrolipoamide:NAD+ oxidoreductase (EC 1.8.1.4), encoded by CP118955_1_1433 or CP118955_1_2352 or CP118955_1_447.
- H+ + NAD + CoA + 2-Oxoadipate => CO2 + NADH + Glutaryl-CoA in the cytosol. 2-oxoadipate dehydrogenase complex (EC 1.8.1.4), encoded by CP118955_1_1433 or CP118955_1_1434 or CP118955_1_2352 or CP118955_1_447.
- NAD + Dihydrolipolprotein <=> H+ + NADH + Lipoylprotein in the cytosol. dihydrolipoylprotein:NAD+ oxidoreductase (EC 1.8.1.4), encoded by CP118955_1_1433 or CP118955_1_2352 or CP118955_1_447.
- NAD + CoA + 2-Oxoglutarate => CO2 + NADH + Succinyl-CoA in the cytosol. 2-Oxoglutarate dehydrogenase complex (EC 1.8.1.4), encoded by CP118955_1_1433 or CP118955_1_1434 or CP118955_1_2352 or CP118955_1_447.
- NAD + Dihydrolipoamide-E <=> H+ + NADH + Enzyme N6-(lipoyl)lysine in the cytosol. enzyme N6-(dihydrolipoyl)lysine:NAD+ oxidoreductase (EC 1.8.1.4), encoded by CP118955_1_1433 or CP118955_1_2352 or CP118955_1_447.

Genes: CP118955_1_1435, CP118955_1_1436, CP118955_1_1433, CP118955_1_2352, CP118955_1_447, CP118955_1_1434